Aliivibrio_sp_A11_bc57_testmultiplegenomes (TheMEMOLab/SalmonMicrobialGenomeAtlas_SMGA): genome-scale metabolic model of an organism or community that the file does not name
File Aliivibrio_sp_A11_bc57_testmultiplegenomes.mat in the GitHub repository TheMEMOLab/SalmonMicrobialGenomeAtlas_SMGA.

The model has 1373 reactions, 1204 metabolites and 968 genes. Metabolites by compartment: cytosol 1077, extracellular space 127.
The model file names no subsystems; reactions are grouped by the subsystem or pathway that their identifiers have in BiGG, VMH, KEGG or MetaCyc, so a group may be only a fragment of its pathway.

Subsystems (reactions, genes):
- Reactions with no subsystem: 309, 248
- Transport: 152, 203
- Exchange/demand reaction: 123, 0
- Purine metabolism: 76, 63
- Pyrimidine metabolism: 64, 35
- Fatty acid biosynthesis: 35, 23
- Glycine, serine and threonine metabolism: 28, 39
- Arginine and proline metabolism: 28, 36
- Porphyrin and chlorophyll metabolism: 23, 16
- Lipopolysaccharide biosynthesis: 21, 24
- Alanine, aspartate and glutamate metabolism: 20, 28
- Phenylalanine, tyrosine and tryptophan biosynthesis: 20, 18
- Glycolysis / Gluconeogenesis: 17, 29
- Amino sugar and nucleotide sugar metabolism: 17, 19
- Ubiquinone and other terpenoid-quinone biosynthesis: 17, 18
- Pentose phosphate pathway: 17, 17
- Cysteine and methionine metabolism: 16, 17
- Histidine metabolism: 15, 14
- Nicotinate and nicotinamide metabolism: 14, 20
- Folate biosynthesis: 14, 13
- Fatty acid elongation: 14, 6
- Pantothenate and CoA biosynthesis: 12, 9
- Vitamin B6 metabolism: 12, 9
- Galactose metabolism: 12, 15
- Lysine biosynthesis: 12, 8
- Terpenoid backbone biosynthesis: 12, 10
- Pyruvate metabolism: 11, 11
- Citrate cycle (TCA cycle): 11, 9
- Valine, leucine and isoleucine biosynthesis: 11, 11
- Thiamine metabolism: 10, 9
- Glyoxylate and dicarboxylate metabolism: 9, 11
- Riboflavin metabolism: 9, 7
- Fatty Acid Degradation: 9, 6
- One carbon pool by folate: 9, 7
- Lysine degradation: 8, 7
- biotin biosynthesis I: 8, 11
- Exchange and demand reactions: 7, 0
- Nitrogen metabolism: 7, 11
- Starch and sucrose metabolism: 7, 5
- Methane metabolism: 7, 9
- Biotin metabolism: 7, 6
- Peptidoglycan biosynthesis: 7, 5
- Propanoate metabolism: 6, 11
- molybdenum cofactor biosynthesis: 6, 8
- Glutathione metabolism: 5, 10
- Phenylalanine metabolism: 5, 14
- superpathway of chorismate metabolism: 5, 4
- Glycerophospholipid metabolism: 5, 5
- Streptomycin biosynthesis: 5, 3
- Valine, leucine and isoleucine degradation: 4, 5
- Fructose and mannose metabolism: 4, 4
- D-Glutamine and D-glutamate metabolism: 3, 3
- Glycerolipid metabolism: 3, 9
- Sulfur metabolism: 3, 7
- Carbon fixation in photosynthetic organisms: 3, 4
- Taurine and hypotaurine metabolism: 2, 3
- Pentose and glucuronate interconversions: 2, 2
- D-Alanine metabolism: 2, 4
- Carbon fixation pathways in prokaryotes: 2, 5
- Phosphonate and phosphinate metabolism: 2, 2
- beta-Alanine metabolism: 2, 3
- Inositol phosphate metabolism: 2, 1
- Tyrosine metabolism: 2, 2
- Aminobenzoate degradation: 2, 2
- Tryptophan metabolism: 2, 1
- adenosylcobalamin biosynthesis II (aerobic): 2, 1
- long-chain fatty acid activation: 2, 4
- Lipoic acid metabolism: 2, 1
- glycerol-3-phosphate to cytochrome bo oxidase electron transfer: 2, 4
- Lipid A-core biosynthesis (E. coli K-12): 2, 2
- aerobic respiration I (cytochrome c): 2, 13
- thiazole biosynthesis II (aerobic bacteria): 2, 2
- bis(guanylyl molybdenum cofactor) biosynthesis: 2, 1
- (aminomethyl)phosphonate degradation: 1, 1
- iron reduction and absorption: 1, 0
- pyruvate fermentation to acetate and lactate I: 1, 4
- superoxide radicals degradation: 1, 1
- pentose phosphate pathway (oxidative branch) I: 1, 1
- glycerol degradation V: 1, 1
- Butanoate metabolism: 1, 4
- superpathway of (Kdo)2-lipid A biosynthesis: 1, 1
- sedoheptulose bisphosphate bypass: 1, 1
- L-lysine biosynthesis I: 1, 1
- Biosynthesis of siderophore group nonribosomal peptides: 1, 1
- Cyanoamino acid metabolism: 1, 1
- enterobacterial common antigen biosynthesis: 1, 1
- Styrene degradation: 1, 1
- rubber biosynthesis: 1, 1
- superpathway of purine nucleotides de novo biosynthesis II: 1, 1
- formaldehyde oxidation II (glutathione-dependent): 1, 2
- ophiobolin F biosynthesis: 1, 1
- glycerol degradation I: 1, 1
- S-adenosyl-L-methionine cycle I: 1, 1
- 9-decynoate biosynthesis: 1, 5
- ATP biosynthesis: 1, 9
- superpathway of histidine, purine, and pyrimidine biosynthesis: 1, 1
- sporopollenin precursors biosynthesis: 1, 1
- Biosynthesis of unsaturated fatty acids: 1, 1
- superpathway of methylglyoxal degradation: 1, 1
- spermine and spermidine degradation I: 1, 1
- bis(tungstenpterin) cofactor biosynthesis: 1, 3
- superpathway of phospholipid biosynthesis I (bacteria): 1, 1
- heterolactic fermentation: 1, 1
- S-methyl-5'-thioadenosine degradation III: 1, 2
- base-degraded thiamine salvage: 1, 1
- thiamine diphosphate biosynthesis I (E. coli): 1, 2
- lipoate biosynthesis and incorporation III (Bacillus): 1, 1
- L-lysine degradation VII: 1, 0
- guanylyl molybdenum cofactor biosynthesis: 1, 1
- glycogen degradation I: 1, 1
- biotin biosynthesis II: 1, 1
- pyoverdine I biosynthesis: 1, 1
- thiazole biosynthesis I (facultative anaerobic bacteria): 1, 1
- methylerythritol phosphate pathway I: 1, 1
- methanogenesis from H2 and CO2: 1, 2
- prenylated FMNH2 biosynthesis: 1, 1

Biomass reaction GramNegativeBiomass auto biomass: 40.1102 ATP + 35.5403 H2O + 0.00280616 Thiamine diphosphate + 0.00280616 Riboflavin + 0.00280616 Nicotinamide adenine dinucleotide + 0.00280616 Fe2+ + 0.00280616 Iron (Fe3+) + 0.00280616 Nicotinamide adenine dinucleotide phosphate + 0.219088 L-Glutamate + 0.219088 L-Glutamine + 0.00280616 Reduced glutathione + 0.00280616 Coenzyme A + 0.0908319 UTP + 0.00280616 FMN + 0.00280616 Flavin adenine dinucleotide oxidized + 0.00280616 Pyridoxal 5'-phosphate + 0.127801 L-Methionine + 0.00280616 S-Adenosyl-L-methionine + 0.179456 L-Serine + 0.427934 L-Alanine + 0.00280616 Protoheme + 0.135407 GTP + 0.200831 L-Aspartate + 0.50987 Glycine + 0.00280616 UDP-N-acetyl-D-glucosamine + 0.285438 L-Lysine + 0.200831 L-Asparagine + 0.0841036 CTP + 0.00280616 Sulfate + 0.246697 L-Arginine + 0.00280616 Putrescine + 0.0472019 L-Tryptophan + 0.154519 L-Phenylalanine + 0.120677 L-Tyrosine + 0.211073 L-Threonine + 0.0761465 L-Cysteine + 0.00280616 5,6,7,8-Tetrahydrofolate + 0.00280616 10-Formyltetrahydrofolate + 0.00280616 5-Methyltetrahydrofolate + 0.00280616 Biotin + 0.0195795 DATP + 0.0792636 L-Histidine + 0.352233 L-Valine + 0.184355 L-Proline + 0.00280616 Adenosylcobalamin + 0.0124655 DGTP + 0.0195795 DTTP + 0.0124655 DCTP + 0.00280616 Siroheme + 0.0250106 Undecaprenyl diphosphate + 0.00280616 Zinc + 0.00280616 Spermidine + 0.00280616 Potassium + 0.375389 L-Leucine + 0.241799 L-Isoleucine + 0.00280616 ACP + 0.00280616 Calcium + 0.00280616 Copper + 0.00280616 Manganese + 0.0311453 Phosphatidylethanolamine (dioctadecanoyl, n-C18:0) + 0.0311453 Phosphatidylglycerol (dioctadecanoyl, n-C18:0) + 0.00280616 Chloride + 0.00280616 Co2+ + 0.00280616 Ubiquinone-8 + 0.00280616 Menaquinone 8 + 0.00280616 2-Demethylmenaquinone 8 + 0.0250106 Core oligosaccharide lipid A + 0.00280616 Magnesium + 0.0250106 PGP + 0.0311453 Cardiolipin (tetraoctadecanoyl, n-C18:0) + proteinsynth + dnarep + rnatrans => 40 H+ + 40 ADP + 39.9972 Phosphate + Biomass: total + 0.484608 Diphosphate + 0.00280616 5,6-Dimethylbenzimidazole + 0.00280616 Cobinamide + 0.00280616 Apoprotein + 0.0250106 PGPm1